De Novo Triacylglycerol Biosynthesis TG(16:0/16:0/20:4(5Z,8Z,11Z,14Z)) (SMP0065136, PW066146)

Organism: Mus musculus
Category: Metabolic

Summary
A triglyceride (TG, triacylglycerol, TAG, or triacylglyceride) is an ester derived from glycerol and three fatty acids. Triglycerides are the main constituents of body fat in humans and other animals, as well as vegetable fat. They are also present in the blood to enable the bidirectional transference of adipose fat and blood glucose from the liver, and are a major component of human skin oils (Wikipedia). De novo biosynthesis of triglycerides is also known as the phosphatidic acid pathway, and it is mainly associated with the liver and adipose tissue. All membrane-localized enzymes are coloured dark green in the image. First, dihydroxyacetone phosphate (or glycerone phosphate) from glycolysis is used by the cytosolic enzyme glycerol-3-phosphate dehydrogenase [NAD(+)] to synthesize sn-glycerol 3-phosphate. Second, the mitochondrial outer membrane enzyme glycerol-3-phosphate acyltransferase esterifies an acyl-group to the sn-1 position of sn-glycerol 3-phosphate to form 1-acyl-sn-glycerol 3-phosphate (lysophosphatidic acid or LPA). The next three steps are localized to the endoplasmic reticulum membrane. The enzyme 1-acyl-sn-glycerol-3-phosphate acyltransferase converts LPA into phosphatidic acid (1,2-diacyl-sn-glycerol 3-phosphate) by esterifying an acyl-group to the sn-2 position of the glycerol backbone. Next, magnesium-dependent phosphatidate phosphatase catalyzes the conversion of phosphatidic acid into diacylglycerol. Last, the enzyme diacylglycerol O-acyltransferase synthesizes triacylglycerol from diacylglycerol and a fatty acyl-CoA.

Reactions
1. NADH + Dihydroxyacetone phosphate + Hydrogen Ion => NAD + Glycerol 3-phosphate; enzyme: Glycerol-3-phosphate dehydrogenase [NAD(+)], cytoplasmic (Gpd1)
2. Palmityl-CoA + Glycerol 3-phosphate => Coenzyme A + LPA(16:0/0:0); enzyme: Glycerol-3-phosphate acyltransferase 1, mitochondrial (Gpam)
3. Transport: LPA(16:0/0:0) [Mitochondrial Outer Membrane] => LPA(16:0/0:0) [Endoplasmic Reticulum Membrane]
4. Palmityl-CoA + LPA(16:0/0:0) => Coenzyme A + PA(16:0/16:0); enzyme: 1-acyl-sn-glycerol-3-phosphate acyltransferase beta (Agpat2)
5. Water + PA(16:0/16:0) => DG(16:0/16:0/0:0) + Phosphate; enzyme: Phosphatidate phosphatase LPIN1 (Lpin1)
6. Arachidonyl-CoA + DG(16:0/16:0/0:0) => Coenzyme A + TG(16:0/16:0/20:4(5Z,8Z,11Z,14Z))[iso3]; enzyme: Diacylglycerol O-acyltransferase 1 (Dgat1)

Linked pathways
Glycolysis via Dihydroxyacetone phosphate

Proteins
Diacylglycerol O-acyltransferase 1 (Dgat1, Q9Z2A7); Glycerol-3-phosphate acyltransferase 1, mitochondrial (Gpam, Q61586); Phosphatidate phosphatase LPIN1 (Lpin1, Q91ZP3); 1-acyl-sn-glycerol-3-phosphate acyltransferase beta (Agpat2, Q8K3K7); Glycerol-3-phosphate dehydrogenase [NAD(+)], cytoplasmic (Gpd1, P13707)

Metabolites
Arachidonyl-CoA; Coenzyme A; DG(16:0/16:0/0:0); Dihydroxyacetone phosphate; Glycerol 3-phosphate; Hydrogen Ion; LPA(16:0/0:0); NAD; NADH; PA(16:0/16:0); Palmityl-CoA; Phosphate; TG(16:0/16:0/20:4(5Z,8Z,11Z,14Z))[iso3]; Water